Organism: Homo sapiens
Category: Metabolic

Reactions and transport:
1. NADH + Dihydroxyacetone phosphate + Hydrogen Ion => NAD + Glycerol 3-phosphate; catalyst: Glycerol-3-phosphate dehydrogenase [NAD(+)], cytoplasmic (GPD1)
2. Docosanoyl-CoA + Glycerol 3-phosphate => Coenzyme A + LPA(22:0/0:0); catalyst: Glycerol-3-phosphate acyltransferase 1, mitochondrial (GPAM)
3. Isotetradecanoyl-CoA + LPA(22:0/0:0) => Coenzyme A + PA(22:0/i-14:0); catalyst: 1-acyl-sn-glycerol-3-phosphate acyltransferase alpha (AGPAT1)
4. Water + PA(22:0/i-14:0) => DG(22:0/i-14:0/0:0) + Phosphate; catalyst: Phosphatidate phosphatase LPIN1 (LPIN1)
5. Nonadecanoyl-CoA + DG(22:0/i-14:0/0:0) => Coenzyme A + TG(22:0/i-14:0/19:0); catalyst: Diacylglycerol O-acyltransferase 1 (DGAT1)

Linked pathways:
Glycolysis via Dihydroxyacetone phosphate

Proteins:
Glycerol-3-phosphate acyltransferase 1, mitochondrial (GPAM, Q9HCL2); Glycerol-3-phosphate dehydrogenase [NAD(+)], cytoplasmic (GPD1, P21695); 1-acyl-sn-glycerol-3-phosphate acyltransferase alpha (AGPAT1, Q99943); Diacylglycerol O-acyltransferase 1 (DGAT1, O75907); Phosphatidate phosphatase LPIN1 (LPIN1, Q14693)

Metabolites:
Coenzyme A; DG(22:0/i-14:0/0:0); Dihydroxyacetone phosphate; Docosanoyl-CoA; Glycerol 3-phosphate; Hydrogen Ion; Isotetradecanoyl-CoA; LPA(22:0/0:0); NAD; NADH; Nonadecanoyl-CoA; PA(22:0/i-14:0); Phosphate; TG(22:0/i-14:0/19:0); Water

Summary:
A triglyceride (TG, triacylglycerol, TAG, or triacylglyceride) is an ester derived from glycerol and three fatty acids. Triglycerides are the main constituents of body fat in humans and other animals, as well as vegetable fat. They are also present in the blood to enable the bidirectional transference of adipose fat and blood glucose from the liver, and are a major component of human skin oils. (Wikipedia) De novo biosynthesis of triglycerides is also known as the phosphatidic acid pathway, and it is mainly associated with the liver and adipose tissue. All membrane-localized enzymes are coloured dark green in the image. First, dihydroxyacetone phosphate (or glycerone phosphate) from glycolysis is used by the cytosolic enzyme glycerol-3-phosphate dehydrogenase [NAD(+)] to synthesize sn-glycerol 3-phosphate. Second, the mitochondrial outer membrane enzyme glycerol-3-phosphate acyltransferase esterifies an acyl-group to the sn-1 position of sn-glycerol 3-phosphate to form 1-acyl-sn-glycerol 3-phosphate (lysophosphatidic acid or LPA). The next three steps are localized to the endoplasmic reticulum membrane. The enzyme 1-acyl-sn-glycerol-3-phosphate acyltransferase converts LPA into phosphatidic acid (1,2-diacyl-sn-glycerol 3-phosphate) by esterifying an acyl-group to the sn-2 position of the glycerol backbone. Next, magnesium-dependent phosphatidate phosphatase catalyzes the conversion of phosphatidic acid into diacylglycerol. Last, the enzyme diacylglycerol O-acyltransferase synthesizes triacylglycerol from diacylglycerol and a fatty acyl-CoA.

References:
PMID 18238778, PMID 21873652, PMID 16214399, PMID 8944226, PMID 24549054, PMID 7772607, PMID 14702039, PMID 17974005

Pathway: De Novo Triacylglycerol Biosynthesis TG(22:0/i-14:0/19:0) (SMP0036545, PW037447)